One subsystem of GCF_022132425.1 (pascalaldo/bigg_models_data), a genome-scale metabolic model of an organism or community that the file does not name: 7 reactions and 3 genes.
The model file names no subsystems; reactions are grouped by the subsystem or pathway that their identifiers have in BiGG, VMH, KEGG or MetaCyc, so a group may be only a fragment of its pathway.

1. Deoxycytidine kinase, EC 2.7.1.145, 2.7.1.213, 2.7.1.74
   ATP + Deoxycytidine -> ADP + DCMP + H+  (cytosol)
   Genes: CLOINNGCF_022132425_05390

2. NAD kinase  GTP, EC 2.7.1.23
   GTP + NAD+ -> GDP + H+ + NADP+  (cytosol)
   Genes: CLOINNGCF_022132425_03470

3. NAD kinase  dATP, EC 2.7.1.23
   DATP + NAD+ -> DADP + H+ + NADP+  (cytosol)
   Genes: CLOINNGCF_022132425_03470

4. NAD kinase  dGTP, EC 2.7.1.23
   DGTP + NAD+ -> DGDP + H+ + NADP+  (cytosol)
   Genes: CLOINNGCF_022132425_03470

5. NAD kinase  dCTP, EC 2.7.1.23
   DCTP + NAD+ -> DCDP + H+ + NADP+  (cytosol)
   Genes: CLOINNGCF_022132425_03470

6. NAD kinase  dTTP, EC 2.7.1.23
   DTTP + NAD+ -> DTDP + H+ + NADP+  (cytosol)
   Genes: CLOINNGCF_022132425_03470

7. Phosphoribosylaminoimidazole synthetase, EC 6.3.3.1
   ATP + 2-(Formamido)-N1-(5-phospho-D-ribosyl)acetamidine -> ADP + 5-amino-1-(5-phospho-D-ribosyl)imidazole + H+ + Phosphate  (cytosol)
   Genes: CLOINNGCF_022132425_03230

Subsystem: Nucleotides and nucleic acids